AGORA2 Escherichia coli 900105 10e: Urea cycle
Organism: Escherichia coli 900105 10e
9 reactions and 19 genes.

reaction | equation | compartment | EC | gene rule | PMID
N-acetylglutamate synthase | Acetyl-CoA + L-glutamate => N-acetyl-L-glutamate(2-) + CoA + H+ | cytosol | 2.3.1.1 | 869695.4.2882_1.peg | -
Acetylornithine deacetylase, reversible | N(2)-acetyl-L-ornithine + H2O <=> Acetate + Ornithine | cytosol | 3.5.1.14, 3.5.1.16 | 869695.4.2283.peg or 869695.4.3061_14.peg or 869695.4.3443_14.peg or 869695.4.4362_10.peg | -
Glycine Amidinotransferase, Cytosolic | L-arginine + Glycine <=> guanidinoacetic acid + Ornithine | cytosol | 2.1.4.1 | EC900105_RS21160 or EC900105_RS22815 or WP_000130189.1 or EC900105_RS18705 | -
ornithine carbamoyltransferase | Carbamoyl phosphate + Ornithine <=> L-citrulline + H+ + phosphate | cytosol | 2.1.3.3 | 869695.4.3556_21.peg | -
Ornithine Decarboxylase | H+ + Ornithine => CO2 + Putrescine | cytosol | 4.1.1.17 | (EC900105_RS13730 or WP_001342032.1 or EC900105_RS25235 or WP_000839764.1) or (WP_001120706.1 or EC900105_RS13010) | -
Spermidine Synthase | S-Adenosylmethioninamine + Putrescine => 5-Methylthioadenosine + H+ + Spermidine | cytosol | 2.5.1.16 | EC900105_RS20625 | -
N-acetyl-g-glutamyl-phosphate reductase | 2-acetamido-5-oxopentanoate + NADP+ + phosphate <=> N-acetyl-L-gamma-glutamyl phosphate(3-) + H+ + NADPH | cytosol | 1.2.1.38 | 869695.4.1603_5.peg | -
L-Glutamate 5-Semialdehyde Dehydratase (Spontaneous) | L-Glutamate 5-semialdehyde => 1-Pyrroline-5-carboxylate + H2O + H+ | cytosol | - | - | -
L-Glutamine:Pyruvate Aminotransferase | L-glutamine + Pyruvate => 2-oxoglutaramate + L-alanine | cytosol | 2.6.1.15 | WP_000069226.1 | -

Genes: 869695.4.2882_1.peg, 869695.4.2283.peg, 869695.4.3061_14.peg, 869695.4.3443_14.peg, 869695.4.4362_10.peg, 869695.4.1603_5.peg, EC900105_RS21160, EC900105_RS22815, WP_000130189.1, EC900105_RS18705, 869695.4.3556_21.peg, EC900105_RS13730, WP_001342032.1, EC900105_RS25235, WP_000839764.1, WP_001120706.1, EC900105_RS13010, EC900105_RS20625, WP_000069226.1